One subsystem of Phenylobacterium-zucineum (paromita98/RECONSTRUCTION-OF-GENOME-SCALE-METABOLIC-MODEL), a genome-scale metabolic model of Phenylobacterium zucineum: 3 reactions and 1 gene.

1. rxn04674, EC 2.1.1.163
   S-Adenosyl-L-methionine + Demethylphylloquinone → H+ + S-Adenosyl-homocysteine + Vitamin K1  (cytosol)
   Genes: NC_011144_1_3879271_3878531

2. S-adenosylmethione:2-demthylmenaquinole methyltransferase (menaquinone 8), EC 2.1.1.163
   S-Adenosyl-L-methionine + 2-Demethylmenaquinol 8 → H+ + S-Adenosyl-homocysteine + Menaquinol 8  (cytosol)
   Genes: NC_011144_1_3879271_3878531

3. RXN-9220, EC 2.1.1.163
   S-Adenosyl-L-methionine + 2-[(2E,6E,10E,14E,18E)-3,7,11,15,19,23-hexamethyltetracosa-2,6,10,14,18,22-hexaen-1-yl]naphthalene-1,4-diol → H+ + S-Adenosyl-homocysteine + Menaquinol6  (cytosol)
   Genes: NC_011144_1_3879271_3878531

Subsystem: menaquinol-4 biosynthesis I